Geobacter sulfurreducens KN400 (jmcamza/biotech-strains-gems): Murein Recycling
Organism: Geobacter sulfurreducens KN400
27 reactions and 18 genes.
The model file names no subsystems; reactions are grouped by the subsystem or pathway that their identifiers have in BiGG, VMH, KEGG or MetaCyc, so a group may be only a fragment of its pathway.

1. Murein D,D-endopeptidase (murein4px4px4p) (periplasm)
   H2O + Three disacharide linked murein units (tetrapeptide crosslinked tetrapeptide (A2pm->D-ala) & tetrapeptide corsslinked tetrapeptide (A2pm->D-ala)) (middle of chain) -> Three disacharide linked murein units (tetrapeptide crosslinked tetrapeptide (A2pm->D-ala), one uncrosslinked tetrapaptide) (middle of chain)  (periplasm)

2. Murein lytic transglycosylase (murein4px4p4p) (periplasm)
   Three disacharide linked murein units (tetrapeptide crosslinked tetrapeptide (A2pm->D-ala), one uncrosslinked tetrapaptide) (middle of chain) -> N-Acetyl-D-glucosamine(anhydrous)N-Acetylmuramyl-tetrapeptide + Two disacharide linked murein units, tetrapeptide corsslinked tetrapeptide (A2pm->D-ala) (middle of chain)  (periplasm)
   Genes: WP_010940970.1 or WP_010942470.1 or WP_010943009.1 or WP_014551500.1 or WP_014551627.1

3. N-Acetyl-D-glucosamine(anhydrous)N-Acetylmuramyl-tetrapeptide amidase (periplasm)
   N-Acetyl-D-glucosamine(anhydrous)N-Acetylmuramyl-tetrapeptide + H2O -> L-alanine-D-glutamate-meso-2,6-diaminoheptanedioate-D-alanine + N-Acetyl-D-glucosamine(anhydrous)N-Acetylmuramic acid  (periplasm)
   Genes: WP_010942184.1 or WP_010942466.1

4. Tetrapeptide (LalaDgluMdapDala) transport via ABC system (periplasm)
   ATP [cytosol] + H2O [cytosol] + L-alanine-D-glutamate-meso-2,6-diaminoheptanedioate-D-alanine [periplasm] -> L-alanine-D-glutamate-meso-2,6-diaminoheptanedioate-D-alanine [cytosol] + ADP [cytosol] + H+ [cytosol] + Phosphate [cytosol]

5. Tetrapeptide L,D-carboxypeptidase
   L-alanine-D-glutamate-meso-2,6-diaminoheptanedioate-D-alanine + H2O -> L-alanine-D-glutamate-meso-2,6-diaminoheptanedioate + D-Alanine  (cytosol)

6. UDP-N-acetylmuramate:L-alanyl-gamma-D-glutamyl-meso-diaminopimelate ligase
   L-alanine-D-glutamate-meso-2,6-diaminoheptanedioate + ATP + UDP-N-acetylmuramate -> ADP + H+ + Phosphate + UDP-N-acetylmuramoyl-L-alanyl-D-gamma-glutamyl-meso-2,6-diaminopimelate  (cytosol)

7. GlcNAc-anhMurNAc transport in via proton symport (periplasm)
   N-Acetyl-D-glucosamine(anhydrous)N-Acetylmuramic acid [periplasm] + H+ [periplasm] -> N-Acetyl-D-glucosamine(anhydrous)N-Acetylmuramic acid [cytosol] + H+ [cytosol]

8. N-Acetyl-D-glucosamine(anhydrous)N-Acetylmuramyl beta -1,4-N-acetylglucosaminidase
   N-Acetyl-D-glucosamine(anhydrous)N-Acetylmuramic acid + H2O -> N-Acetyl-D-glucosamine + 1,6-anhydrous-N-Acetylmuramate  (cytosol)
   Genes: WP_010941263.1 or WP_010943274.1 or WP_014552124.1

9. N-acetylglucosamine kinase, EC 2.7.1.59
   N-Acetyl-D-glucosamine + ATP -> N-Acetyl-D-glucosamine 6-phosphate + ADP + H+  (cytosol)

10. 1,6-anhydrous-N-Acetylmuramate kinase
   1,6-anhydrous-N-Acetylmuramate + ATP + H2O -> N-acetylmuramate 6-phosphate + ADP + H+  (cytosol)

11. GlcNAc-anhMurNAc tetrapeptide transport in via proton symport (periplasm)
   N-Acetyl-D-glucosamine(anhydrous)N-Acetylmuramyl-tetrapeptide [periplasm] + H+ [periplasm] -> N-Acetyl-D-glucosamine(anhydrous)N-Acetylmuramyl-tetrapeptide [cytosol] + H+ [cytosol]

12. N-Acetyl-D-glucosamine(anhydrous)N-Acetylmuramyl-tetrapeptide amidase
   N-Acetyl-D-glucosamine(anhydrous)N-Acetylmuramyl-tetrapeptide + H2O -> L-alanine-D-glutamate-meso-2,6-diaminoheptanedioate-D-alanine + N-Acetyl-D-glucosamine(anhydrous)N-Acetylmuramic acid  (cytosol)
   Genes: WP_010942184.1 or WP_010942466.1

13. N-Acetyl-D-glucosamine(anhydrous)N-Acetylmuramyl-tetrapeptide L,D-carboxypeptidase
   N-Acetyl-D-glucosamine(anhydrous)N-Acetylmuramyl-tetrapeptide + H2O -> D-Alanine + N-Acetyl-D-glucosamine(anhydrous)N-Acetylmuramyl-tripeptide  (cytosol)

14. N-Acetyl-D-glucosamine(anhydrous)N-Acetylmuramyl-tripeptide amidase
   N-Acetyl-D-glucosamine(anhydrous)N-Acetylmuramyl-tripeptide + H2O -> L-alanine-D-glutamate-meso-2,6-diaminoheptanedioate + N-Acetyl-D-glucosamine(anhydrous)N-Acetylmuramic acid  (cytosol)
   Genes: WP_010942184.1 or WP_010942466.1

15. N-Acetyl-D-glucosamine(anhydrous)N-Acetylmuramyl-tripeptide beta -1,4-N-acetylglucosaminidase
   N-Acetyl-D-glucosamine(anhydrous)N-Acetylmuramyl-tripeptide + H2O -> N-Acetyl-D-glucosamine + 1,6-anhydrous-N-Acetylmuramyl-tripeptide  (cytosol)
   Genes: WP_010941263.1 or WP_010943274.1 or WP_014552124.1

16. Anhydrous-N-Acetylmuramyl-tripeptide amidase
   1,6-anhydrous-N-Acetylmuramyl-tripeptide + H2O -> L-alanine-D-glutamate-meso-2,6-diaminoheptanedioate + 1,6-anhydrous-N-Acetylmuramate  (cytosol)
   Genes: WP_010942184.1 or WP_010942466.1

17. N-Acetyl-D-glucosamine(anhydrous)N-Acetylmuramyl-tetrapeptide beta -1,4-N-acetylglucosaminidase
   N-Acetyl-D-glucosamine(anhydrous)N-Acetylmuramyl-tetrapeptide + H2O -> N-Acetyl-D-glucosamine + 1,6-anhydrous-N-Acetylmuramyl-tetrapeptide  (cytosol)
   Genes: WP_010941263.1 or WP_010943274.1 or WP_014552124.1

18. Anhydrous-N-Acetylmuramyl-tetrapeptide amidase
   1,6-anhydrous-N-Acetylmuramyl-tetrapeptide + H2O -> L-alanine-D-glutamate-meso-2,6-diaminoheptanedioate-D-alanine + 1,6-anhydrous-N-Acetylmuramate  (cytosol)
   Genes: WP_010942184.1 or WP_010942466.1

19. Murein D,D-endopeptidase (murein4px4p) (periplasm)
   H2O + Two disacharide linked murein units, tetrapeptide corsslinked tetrapeptide (A2pm->D-ala) (middle of chain) -> Two linked disacharide tetrapeptide murein units (uncrosslinked, middle of chain)  (periplasm)

20. Murein lytic transglycosylase (murein4p4p) (periplasm)
   Two linked disacharide tetrapeptide murein units (uncrosslinked, middle of chain) -> 2 N-Acetyl-D-glucosamine(anhydrous)N-Acetylmuramyl-tetrapeptide  (periplasm)
   Genes: WP_010940970.1 or WP_010942470.1 or WP_010943009.1 or WP_014551500.1 or WP_014551627.1

21. Murein L,D-endopeptidase (murein3px3p) (periplasm)
   H2O + Two disacharide linked murein units, tripeptide crosslinked tripeptide (A2pm->A2pm) (middle of chain) -> Two linked disacharide tripeptide murein units (uncrosslinked, middle of chain)  (periplasm)
   Genes: WP_010941167.1 or WP_010941890.1 or WP_010942084.1 or WP_010942417.1 or WP_010942481.1 or WP_014551476.1 or WP_014551477.1 or WP_014552103.1

22. Murein lytic transglycosylase (murein3p3p) (periplasm)
   Two linked disacharide tripeptide murein units (uncrosslinked, middle of chain) -> 2 N-Acetyl-D-glucosamine(anhydrous)N-Acetylmuramyl-tripeptide  (periplasm)
   Genes: WP_010940970.1 or WP_010942470.1 or WP_010943009.1 or WP_014551500.1 or WP_014551627.1

23. N-Acetyl-D-glucosamine(anhydrous)N-Acetylmuramyl-tripeptide amidase (periplasm)
   N-Acetyl-D-glucosamine(anhydrous)N-Acetylmuramyl-tripeptide + H2O -> L-alanine-D-glutamate-meso-2,6-diaminoheptanedioate + N-Acetyl-D-glucosamine(anhydrous)N-Acetylmuramic acid  (periplasm)
   Genes: WP_010942184.1 or WP_010942466.1

24. Tripeptide (LalaDgluMdap) transport via ABC system (periplasm)
   ATP [cytosol] + H2O [cytosol] + L-alanine-D-glutamate-meso-2,6-diaminoheptanedioate [periplasm] -> L-alanine-D-glutamate-meso-2,6-diaminoheptanedioate [cytosol] + ADP [cytosol] + H+ [cytosol] + Phosphate [cytosol]

25. GlcNAc-anhMurNAc tripeptide transport in via proton symport (periplasm)
   N-Acetyl-D-glucosamine(anhydrous)N-Acetylmuramyl-tripeptide [periplasm] + H+ [periplasm] -> N-Acetyl-D-glucosamine(anhydrous)N-Acetylmuramyl-tripeptide [cytosol] + H+ [cytosol]

26. Murein L,D-endopeptidase (murein5px3p) (periplasm)
   H2O + Two disacharide linked murein units, pentapeptide corsslinked tripeptide (A2pm->A2pm) (middle of chain) -> Two linked disacharide pentapeptide and tripeptide murein units (uncrosslinked, middle of chain)  (periplasm)
   Genes: WP_010941167.1 or WP_010941890.1 or WP_010942084.1 or WP_010942417.1 or WP_010942481.1 or WP_014551476.1 or WP_014551477.1 or WP_014552103.1

27. Murein lytic transglycosylase (murein4p3p) (periplasm)
   Two linked disacharide tetrapeptide and tripeptide murein units (uncrosslinked, middle of chain) -> N-Acetyl-D-glucosamine(anhydrous)N-Acetylmuramyl-tripeptide + N-Acetyl-D-glucosamine(anhydrous)N-Acetylmuramyl-tetrapeptide  (periplasm)
   Genes: WP_010940970.1 or WP_010942470.1 or WP_010943009.1 or WP_014551500.1 or WP_014551627.1